# De Novo Triacylglycerol Biosynthesis TG(16:0/20:4(8Z,11Z,14Z,17Z)/20:4(5Z,8Z,11Z,14Z)) (SMP0132931)

Organism: Mus musculus
Category: Metabolite Pathway / Metabolic

## Description
A triglyceride (TG, triacylglycerol, TAG, or triacylglyceride) is an ester derived from glycerol and three fatty acids. Triglycerides are the main constituents of body fat in humans and other animals, as well as vegetable fat. They are also present in the blood to enable the bidirectional transference of adipose fat and blood glucose from the liver, and are a major component of human skin oils. (Wikipedia) De novo biosynthesis of triglycerides is also known as the phosphatidic acid pathway, and it is mainly associated with the liver and adipose tissue. All membrane-localized enzymes are coloured dark green in the image. First, dihydroxyacetone phosphate (or glycerone phosphate) from glycolysis is used by the cytosolic enzyme glycerol-3-phosphate dehydrogenase [NAD(+)] to synthesize sn-glycerol 3-phosphate. Second, the mitochondrial outer membrane enzyme glycerol-3-phosphate acyltransferase esterifies an acyl-group to the sn-1 position of sn-glycerol 3-phosphate to form 1-acyl-sn-glycerol 3-phosphate (lysophosphatidic acid or LPA). The next three steps are localized to the endoplasmic reticulum membrane. The enzyme 1-acyl-sn-glycerol-3-phosphate acyltransferase converts LPA into phosphatidic acid (1,2-diacyl-sn-glycerol 3-phosphate) by esterifying an acyl-group to the sn-2 position of the glycerol backbone. Next, magnesium-dependent phosphatidate phosphatase catalyzes the conversion of phosphatidic acid into diacylglycerol. Last, the enzyme diacylglycerol O-acyltransferase synthesizes triacylglycerol from diacylglycerol and a fatty acyl-CoA.

## Reactions among these elements
1. Dihydroxyacetone phosphate + NADH => Glycerol 3-phosphate + NAD; enzyme: Glycerol-3-phosphate dehydrogenase [NAD(+)], cytoplasmic (Gpd1)
2. LysoPA(16:0/0:0) + Eicosatetraenoyl-CoA => Coenzyme A + PA(16:0/20:4(8Z,11Z,14Z,17Z)); enzyme: 1-Acyl-sn-glycerol-3-phosphate acyltransferase (Agpat2)
3. PA(16:0/20:4(8Z,11Z,14Z,17Z)) + Water => DG(16:0/20:4(8Z,11Z,14Z,17Z)/0:0) + Phosphate; enzyme: Phosphatidate phosphatase (Lpin1)
4. DG(16:0/20:4(8Z,11Z,14Z,17Z)/0:0) + Arachidonyl-CoA => TG(16:0/20:4(8Z,11Z,14Z,17Z)/20:4(5Z,8Z,11Z,14Z)) + Coenzyme A; enzyme: Diacylglycerol O-acyltransferase

## Proteins
Glycerol-3-phosphate dehydrogenase [NAD(+)], cytoplasmic (Gpd1, P13707)

## Metabolites
Arachidonyl-CoA; Coenzyme A; DG(16:0/20:4(8Z,11Z,14Z,17Z)/0:0); Dihydroxyacetone phosphate; Eicosatetraenoyl-CoA; Glycerol 3-phosphate; Hydrogen Ion; LysoPA(16:0/0:0); NAD; NADH; PA(16:0/20:4(8Z,11Z,14Z,17Z)); Phosphate; TG(16:0/20:4(8Z,11Z,14Z,17Z)/20:4(5Z,8Z,11Z,14Z)); Water

## References
PMID 3027100, PMID 3755721, PMID 3015943, PMID 1721057, PMID 16682971, PMID 16141072, PMID 9299423, PMID 14656967, PMID 15367102, PMID 11792863, PMID 11138012, PMID 9789033